One subsystem of GCA_009680455.1 (dienerlab/2026_strain_course), a genome-scale metabolic model of an organism or community that the file does not name: 6 reactions and 6 genes.

1. Ethanol:NADP+ oxidoreductase, EC 1.1.1.2
   NADP + Ethanol <-> H+ + NADPH + Acetaldehyde  (cytosol)
   Genes: WKRD01000002_1_371 or WKRD01000004_1_43 or WKRD01000015_1_1

2. Glycerol:NADP+ oxidoreductase, EC 1.1.1.2
   NADP + Glycerol <-> H+ + NADPH + D-Glyceraldehyde  (cytosol)
   Genes: WKRD01000002_1_371 or WKRD01000004_1_164 or WKRD01000004_1_43 or WKRD01000015_1_1

3. (R)-Mevalonate:NADP+ oxidoreductase, EC 1.1.1.2
   NADPH + Mevaldate -> NADP + Mevalonic acid  (cytosol)
   Genes: WKRD01000002_1_371 or WKRD01000004_1_43 or WKRD01000015_1_1

4. D-Xylonate hydro-lyase, EC 4.2.1.82
   D-Xylonate -> H2O + 2-Dehydro-3-deoxy-D-xylonate  (cytosol)
   Genes: WKRD01000002_1_92 or WKRD01000004_1_143

5. indole-3-ethanol:NADP+ oxidoreductase, EC 1.1.1.2
   NADP + Tryptophol <-> H+ + NADPH + Indoleacetaldehyde  (cytosol)
   Genes: WKRD01000002_1_371 or WKRD01000004_1_43 or WKRD01000015_1_1

6. 6-Hydroxyhexanoate:NADP+ oxidoreductase, EC 1.1.1.2
   NADP + 6-Hydroxyhexanoate <-> H+ + NADPH + 6-Oxohexanoate  (cytosol)
   Genes: WKRD01000002_1_371 or WKRD01000004_1_43 or WKRD01000015_1_1

Genes: WKRD01000002_1_371, WKRD01000004_1_43, WKRD01000015_1_1, WKRD01000004_1_164, WKRD01000002_1_92, WKRD01000004_1_143

Subsystem: ethylene glycol biosynthesis (engineered)